Pyruvate metabolism in an organism or community that the file does not name
Subsystem of SRR9219900.asm1 (Gibbons-Lab/2021_microbiome_course_data), a genome-scale metabolic model of an organism or community that the file does not name. It holds 20 reactions and 42 genes.
The model file names no subsystems; reactions are grouped by the subsystem or pathway that their identifiers have in BiGG, VMH, KEGG or MetaCyc, so a group may be only a fragment of its pathway.

- Acetate + ATP <=> Acetyl-adenylate + Diphosphate in the cytosol. AADb, encoded by k141_175_63.
- Acetyl-adenylate + CoA <=> Acetyl-CoA + AMP in the cytosol. AADa, encoded by k141_175_63.
- Acetaldehyde + CoA + NAD+ <=> Acetyl-CoA + H+ + NADH in the cytosol. Acetaldehyde dehydrogenase (acetylating) (EC 1.2.1.10), encoded by k141_12_21 or k141_33_30 or k141_48_56 or k141_84_18.
- Acetyl-CoA + Phosphate <=> Acetyl phosphate + CoA in the cytosol. Phosphotransacetylase (EC 2.3.1.8), encoded by k141_33_33 or k141_33_38 or k141_44_28.
- Acetate + ATP <=> Acetyl phosphate + ADP in the cytosol. Acetate kinase (EC 2.7.2.1, 2.7.2.15), encoded by k141_163_30 or k141_44_27 or k141_71_113.
- Acetate + Succinyl-CoA <=> Acetyl-CoA + Succinate in the cytosol. Succinyl-CoA:acetate CoA transferase (EC 2.8.3.18), encoded by k141_162_58.
- Hydroxy ethyl Thiamin diphosphate + Lipoamide <=> S-Acetyldihydrolipoamide + Thiamine diphosphate in the cytosol. 2-alpha-Hydroxyethylthiamine diphosphate lipoamide, encoded by k141_27_26.
- Acetate + ATP + CoA => Acetyl-CoA + AMP + Diphosphate in the cytosol. Acetyl-CoA synthetase (EC 6.2.1.1), encoded by k141_111_106 or k141_175_63.
- L-Lactaldehyde + NAD+ <=> H+ + Methylglyoxal + NADH in the cytosol. Alcohol dehydrogenase (L-lactaldehyde) (EC 1.1.1.21, 1.1.1.6, 1.1.1.78), encoded by k141_38_46 or k141_84_13.
- Acetol cytosol + H+ + NADPH => (S)-Propane-1,2-diol + NADP+ in the cytosol. Aldose reductase (acetol), encoded by k141_12_21 or k141_48_55.
- FAD + L-Malate => FADH2 + Oxaloacetate in the cytosol. (S)-Malate:(acceptor) oxidoreductase (EC 1.1.5.4), encoded by k141_93_65.
- H+ + Oxaloacetate => CO2 + Pyruvate in the cytosol. Oxaloacetate decarboxylase (EC 1.1.1.38, 1.1.1.40, 4.1.1.3), encoded by k141_33_38 or k141_71_112.
- D-Lactate + NAD+ <=> H+ + NADH + Pyruvate in the cytosol. D-lactate dehydrogenase (EC 1.1.1.28), encoded by k141_170_18 or k141_48_92 or k141_93_140.
- CoA + Pyruvate => Acetyl-CoA + Formate in the cytosol. Pyruvate formate lyase (EC 2.3.1.54), encoded by k141_111_101 or k141_114_17 or k141_57_65 or (k141_111_101 and k141_57_64) or (k141_114_16 and k141_114_17) or (k141_114_17 and k141_176_20) or (k141_163_31 and k141_57_64) or (k141_176_19 and k141_176_20) or (k141_57_64 and k141_57_65) or (k141_111_101 and k141_57_64 and k141_57_65).
- CoA + Flavodoxin (oxidized) - obsolete + H+ + Pyruvate => Acetyl-CoA + CO2 + Flavodoxin (reduced) - obsolete in the cytosol. Pyruvate flavodoxin oxidoreductase (EC 1.2.7.-, 1.2.7.1), encoded by (k141_162_32 and k141_170_21) or (k141_170_21 and k141_177_94).
- Reduced glutathione + D-Lactaldehyde + NAD+ <=> H+ + (R)-S-Lactoylglutathione + NADH in the cytosol. D-Lactaldehyde NAD+ oxidoreductase (glutathione-formylating), encoded by k141_84_13.
- 2 Ferricytochrome c C42H52FeN8O6S2 + L-Lactate => 2 Ferrocytochrome c C42H53FeN8O6S2 + Pyruvate in the cytosol. L LACD, encoded by k141_168_12.
- ATP [cytosol] + H2O [cytosol] + Sodium [cytosol] => ADP [cytosol] + H+ [cytosol] + Sodium [extracellular space] + Phosphate [cytosol]. Sodium transport out via ABC system (EC 3.6.3.15, 3.6.3.7), encoded by k141_77_2.
- Acetaldehyde + H+ + NADH <=> Ethanol + NAD+ in the cytosol. Alcohol dehydrogenase  reverse rxn  acetaldehyde   ethanol (EC 1.1.1.1, 1.1.1.71), encoded by k141_111_66 or k141_113_16 or k141_175_44 or k141_193_133 or k141_194_5 or k141_67_13 or k141_84_13.
- Ethanol + NAD+ <=> Acetaldehyde + H+ + NADH in the cytosol. Alcohol dehydrogenase (ethanol) (EC 1.1.1.1, 1.1.1.71), encoded by k141_113_16 or k141_12_21 or k141_194_5 or k141_33_28 or k141_84_13.